SRR9222236.asm1 (Gibbons-Lab/2021_microbiome_course_data): Methionine Metabolism
Organism: an organism or community that the file does not name
17 reactions and 14 genes.
The model file names no subsystems; reactions are grouped by the subsystem or pathway that their identifiers have in BiGG, VMH, KEGG or MetaCyc, so a group may be only a fragment of its pathway.

1. Acireductone dioxygenase (ARD_1), EC 1.13.11.54
   1,2-Dihydroxy-5-(methylthio)pent-1-en-3-one + O2 => 4-Methylthio-2-oxobutanoate + Formate + H+  (cytosol)

2. Methionine transaminase (ARAT), EC 2.6.1.5, 2.6.1.57
   4-Methylthio-2-oxobutanoate + L-Glutamate <=> 2-Oxoglutarate + H+ + L-Methionine  (cytosol)
   Genes: k79_83_50

3. Methionine adenosyltransferase (METAT), EC 2.5.1.6
   ATP + H2O + L-Methionine => S-Adenosyl-L-methionine + Phosphate + Diphosphate  (cytosol)
   Genes: k79_24_34 or k79_60_33 or (k79_118_9 and k79_24_34)

4. Homocysteine S-methyltransferase (HCYSMT), EC 2.1.1.10
   S-Adenosyl-L-methionine + L-Homocysteine => S-Adenosyl-L-homocysteine + H+ + L-Methionine  (cytosol)
   Genes: k79_133_13

5. S-adenosylhomocysteine nucleosidase (AHCYSNS), EC 3.2.2.9
   S-Adenosyl-L-homocysteine + H2O => Adenine + S-Ribosyl-L-homocysteine  (cytosol)
   Genes: k79_108_12

6. S-ribosylhomocysteine cleavage enzyme (RHCCE), EC 4.4.1.21
   S-Ribosyl-L-homocysteine => 4,5-dihydroxy-2,3-pentanedione + L-Homocysteine  (cytosol)
   Genes: k79_125_35

7. 4,5-dihydroxy-2,3-pentanedione cyclization (spontaneous) (DHPTDCs2)
   4,5-dihydroxy-2,3-pentanedione => (2R,4S)-2-methyl-2,4-dihydroxydihydrofuran-3-one  (cytosol)
   Genes: none (spontaneous)

8. (2R,4S)-2-methyl-2,3,3,4-tetrahydroxytetrahydrofuran synthesis (spontaneous) (MTHTHFSs)
   H2O + (2R,4S)-2-methyl-2,4-dihydroxydihydrofuran-3-one => (2R,4S)-2-methyl-2,3,3,4-tetrahydroxytetrahydrofuran  (cytosol)
   Genes: none (spontaneous)

9. Adenosylhomocysteinase (AHCi), EC 3.3.1.1
   S-Adenosyl-L-homocysteine + H2O <=> Adenosine + L-Homocysteine  (cytosol)
   Genes: k79_108_12

10. Cystathionine beta synthase (CYSTS), EC 4.2.1.22
   L-Homocysteine + L-Serine => L-Cystathionine + H2O  (cytosol)
   Genes: k79_72_43

11. Cystathionine b-lyase (CYSTL), EC 4.4.1.8
   L-Cystathionine + H2O => L-Homocysteine + Ammonium + Pyruvate  (cytosol)
   Genes: k79_83_50

12. Methionine synthase (METS), EC 2.1.1.13
   5-Methyltetrahydrofolate + L-Homocysteine => H+ + L-Methionine + 5,6,7,8-Tetrahydrofolate  (cytosol)

13. MS_1
   L-Homocysteine + 5 Methyltetrahydropteroyltri L glutamate C25H36N8O12 <=> Tetrahydropteroyltri L glutamate C24H34N8O12 + L-Methionine  (cytosol)
   Genes: k79_123_13

14. L-methionine-S-oxide reductase (METSOXR1), EC 1.8.4.13, 1.8.4.14
   L-Methionine Sulfoxide + Reduced thioredoxin => H2O + L-Methionine + Oxidized thioredoxin  (cytosol)
   Genes: k79_119_65 or k79_122_9 or k79_17_67 or k79_24_39 or (k79_119_65 and k79_122_9) or (k79_119_65 and k79_17_67) or (k79_122_9 and k79_61_88) or (k79_17_67 and k79_61_88)

15. L-methionine-R-sulfoxide reductase (METSOXR2), EC 1.8.4.14
   L-methionine-R-sulfoxide + Reduced thioredoxin => H2O + L-Methionine + Oxidized thioredoxin  (cytosol)
   Genes: k79_122_9 or k79_17_67 or k79_24_39 or (k79_119_65 and k79_122_9) or (k79_119_65 and k79_17_67) or (k79_122_9 and k79_24_39) or (k79_122_9 and k79_61_88) or (k79_17_67 and k79_24_39) or (k79_17_67 and k79_61_88)

16. Homoserine O trans acetylase (HSERTA), EC 2.3.1.31
   Acetyl-CoA + L-Homoserine => O Acetyl L homoserine + CoA  (cytosol)

17. O acetylhomoserine  thiol  lyase (AHSERL), EC 2.5.1.49
   O Acetyl L homoserine + Methanethiol => Acetate + H+ + L-Methionine  (cytosol)
   Genes: k79_72_43

Genes: k79_108_12, k79_72_43, k79_83_50, k79_133_13, k79_24_34, k79_60_33, k79_118_9, k79_119_65, k79_122_9, k79_17_67, k79_24_39, k79_61_88, k79_123_13, k79_125_35